One subsystem of EMBL GEMs Mycobacterium smegmatis str MC2 155, a genome-scale metabolic model of Mycobacterium smegmatis str MC2 155: 4 reactions and 8 genes.
The model file names no subsystems; reactions are grouped by the subsystem or pathway that their identifiers have in BiGG, VMH, KEGG or MetaCyc, so a group may be only a fragment of its pathway.

1. Methylglyoxal synthase, EC 4.2.3.3
   Dihydroxyacetone phosphate -> Methylglyoxal + Phosphate  (cytosol)
   Genes: YP_885044.1 (can also be spontaneous)

2. Aldose reductase (methylglyoxal), EC 1.1.1.-
   H+ + Methylglyoxal + NADPH -> Acetol + NADP+  (cytosol)
   Genes: YP_886748.1 or YP_888375.1 or YP_890954.1

3. Lactoylglutathione lyase, EC 4.4.1.5
   Reduced glutathione + Methylglyoxal -> (R)-S-Lactoylglutathione  (cytosol)
   Genes: YP_885018.1 or YP_890834.1

4. Hydroxyacylglutathione hydrolase, EC 3.1.2.6
   H2O + (R)-S-Lactoylglutathione -> Reduced glutathione + H+ + D-Lactate  (cytosol)
   Genes: YP_885724.1 or YP_889626.1

Subsystem: Methylglyoxal Metabolism